Path2Models BMID000000142183: Phenylalanine, tyrosine and tryptophan biosynthesis
Organism: Vibrio parahaemolyticus BB22OP
32 reactions and 22 genes.
The model assigns no subsystems; reactions are grouped by the KEGG pathway of their KEGG reaction, so a group may be only a fragment of its pathway. Arrows are two-way because the pipeline did not curate directions.

1. L-serine hydro-lyase [adding 1-C-(indol-3-yl)glycerol 3-phosphate; L-tryptophan and glyceraldehyde-3-phosphate-forming], EC 4.2.1.20
   H2O + D-glyceraldehyde 3-phosphate + L-tryptophan zwitterion ⇌ L-serine + (1S,2R)-1-C-(indol-3-yl)glycerol 3-phosphate(2-)  (intracellular)
   Genes: VPBB_1801 or VPBB_1802 or VPBB_A0534

2. (1S,2R)-1-C-(indol-3-yl)glycerol 3-phosphate D-glyceraldehyde-3-phosphate-lyase, EC 4.1.2.8, 4.2.1.20
   indole + D-glyceraldehyde 3-phosphate ⇌ (1S,2R)-1-C-(indol-3-yl)glycerol 3-phosphate(2-)  (intracellular)
   Genes: VPBB_1802

3. 1-(2-Carboxyphenylamino)-1-deoxy-D-ribulose-5-phosphate carboxy-lyase(cyclizing), EC 4.1.1.48
   H(+) + 1-(2-carboxylatophenylamino)-1-deoxy-D-ribulose 5-phosphate(3-) ⇌ CO(2) + H2O + (1S,2R)-1-C-(indol-3-yl)glycerol 3-phosphate(2-)  (intracellular)
   Genes: VPBB_1800

4. prephenate hydro-lyase (decarboxylating; phenylpyruvate-forming), EC 1.3.1.12, 4.2.1.51, 4.2.1.91
   H(+) + prephenate ⇌ CO(2) + H2O + keto-phenylpyruvate  (intracellular)
   Genes: VPBB_2914 or VPBB_0528

5. L-arogenate hydro-lyase (decarboxylating; L-phenylalanine-forming), EC 4.2.1.51, 4.2.1.91
   H(+) + L-arogenate(1-) ⇌ CO(2) + H2O + L-phenylalanine  (intracellular)
   Genes: VPBB_2914 or VPBB_0528

6. Prephenate:NAD+ oxidoreductase(decarboxylating), EC 1.3.1.12, 1.3.1.43, 1.3.1.52
   prephenate + NAD(+) ⇌ NADH(2-) + CO(2) + 3-(4-hydroxyphenyl)pyruvate  (intracellular)
   Genes: VPBB_0521

7. L-tyrosine:2-oxoglutarate aminotransferase, EC 2.6.1.1, 2.6.1.5, 2.6.1.57, 2.6.1.9
   2-oxoglutarate + L-tyrosine zwitterion ⇌ 3-(4-hydroxyphenyl)pyruvate + L-glutamate  (intracellular)
   Genes: VPBB_1066 or VPBB_1741

8. Prephenate:NADP+ oxidoreductase(decarboxylating), EC 1.3.1.13, 1.3.1.43
   CO(2) + 3-(4-hydroxyphenyl)pyruvate + NADPH ⇌ NADP(+) + prephenate  (intracellular)
   Genes: VPBB_0521

9. Shikimate:NADP+ 3-oxidoreductase, EC 1.1.1.25, 1.1.1.282
   H(+) + NADPH + 3-Dehydroshikimate ⇌ NADP(+) + shikimate  (intracellular)
   Genes: VPBB_2865

10. ATP:shikimate 3-phosphotransferase, EC 2.7.1.71
   H(+) + 3-phosphoshikimate + ADP ⇌ ATP + shikimate  (intracellular)
   Genes: VPBB_2603

11. Shikimate:pyrroloquinoline-quinone 3-oxidoreductase, EC 1.1.5.8, 1.1.99.25
   3-Dehydroshikimate + pyrroloquinoline quinol(3-) ⇌ pyrroloquinoline quinone + shikimate  (intracellular)
   Genes: VPBB_2865

12. shikimate:NAD+ 3-oxidoreductase, EC 1.1.1.-, 1.1.1.25, 1.1.1.282
   H(+) + NADH(2-) + 3-Dehydroshikimate ⇌ shikimate + NAD(+)  (intracellular)
   Genes: VPBB_2865

13. L-phenylalanine:NAD+ oxidoreductase (deaminating), EC 1.4.1.20, 1.4.1.9
   H2O + NAD(+) + L-phenylalanine ⇌ H(+) + NADH(2-) + NH4(+) + keto-phenylpyruvate  (intracellular)
   Genes: VPBB_1066 or VPBB_1741

14. chorismate pyruvate-lyase (amino-accepting; anthranilate-forming), EC 4.1.3.27
   H(+) + anthranilate + H2O + pyruvate ⇌ NH4(+) + chorismate(2-)  (intracellular)
   Genes: VPBB_1797 or VPBB_1798

15. 5-O-(1-Carboxyvinyl)-3-phosphoshikimate phosphate-lyase (chorismate-forming), EC 4.2.3.5
   chorismate(2-) + phosphate ⇌ 5-O-(1-carboxylatovinyl)-3-phosphonatoshikimate  (intracellular)
   Genes: VPBB_2020

16. Phosphoenolpyruvate:3-phosphoshikimate 5-O-(1-carboxyvinyl)-transferase, EC 2.5.1.19
   3-phosphoshikimate + phosphoenolpyruvate ⇌ 5-O-(1-carboxylatovinyl)-3-phosphonatoshikimate + phosphate  (intracellular)
   Genes: VPBB_0971

17. Chorismate pyruvate-lyase (amino-accepting), EC 4.1.3.27
   H(+) + anthranilate + pyruvate + L-glutamate ⇌ chorismate(2-) + L-glutamine zwitterion  (intracellular)
   Genes: VPBB_1797 or VPBB_1798

18. Chorismate pyruvatemutase, EC 5.4.99.5
   chorismate(2-) ⇌ prephenate  (intracellular)
   Genes: VPBB_0521 or VPBB_0528

19. L-arogenate:2-oxoglutarate aminotransferase, EC 2.6.1.57, 2.6.1.78
   oxaloacetate + L-arogenate(1-) ⇌ L-aspartate(1-) + prephenate  (intracellular)
   Genes: VPBB_1741

20. L-arogenate:2-oxoglutarate aminotransferase, EC 2.6.1.79
   2-oxoglutarate + L-arogenate(1-) ⇌ prephenate + L-glutamate  (intracellular)
   Genes: VPBB_1741

21. L-Phenylalanine:2-oxoglutarate aminotransferase, EC 2.6.1.1, 2.6.1.24, 2.6.1.42, 2.6.1.5, 2.6.1.57, 2.6.1.58, 2.6.1.60, 2.6.1.7, 2.6.1.9
   2-oxoglutarate + L-phenylalanine ⇌ keto-phenylpyruvate + L-glutamate  (intracellular)
   Genes: VPBB_1741 or VPBB_1066

22. L-Phenylalanine:oxygen oxidoreductase (deaminating), EC 1.4.3.2
   H2O + dioxygen + L-phenylalanine ⇌ NH4(+) + keto-phenylpyruvate + hydrogen peroxide  (intracellular)
   Genes: VPBB_1066 or VPBB_1741

23. L-Tyrosine:oxygen oxidoreductase (deaminating), EC 1.4.3.2
   H(+) + H2O + dioxygen + L-tyrosine zwitterion ⇌ H(+) + NH4(+) + 3-(4-hydroxyphenyl)pyruvate + hydrogen peroxide  (intracellular)
   Genes: VPBB_1066 or VPBB_1741

24. L-tyrosine:pyruvate aminotransferase, EC 2.6.1.58
   pyruvate + L-tyrosine zwitterion ⇌ 3-(4-hydroxyphenyl)pyruvate + L-alanine zwitterion  (intracellular)
   Genes: VPBB_1066 or VPBB_1741

25. L-phenylalanine:pyruvate aminotransferase, EC 2.6.1.58
   pyruvate + L-phenylalanine ⇌ keto-phenylpyruvate + L-alanine zwitterion  (intracellular)
   Genes: VPBB_1066 or VPBB_1741

26. L-Phenylalanine,tetrahydrobiopterin:oxygen oxidoreductase (4-hydroxylating), EC 1.14.16.1
   5,6,7,8-tetrahydrobiopterin + dioxygen + L-phenylalanine ⇌ H2O + D-erythro-7,8-dihydrobiopterin + L-tyrosine zwitterion  (intracellular)
   Genes: VPBB_A0526

27. L-serine hydro-lyase (adding indole; L-tryptophan-forming), EC 4.2.1.122, 4.2.1.20
   H2O + L-tryptophan zwitterion ⇌ indole + L-serine  (intracellular)
   Genes: VPBB_1801 or VPBB_A0534 or VPBB_1802

28. Phosphoenolpyruvate:D-erythrose-4-phosphate C-(1-carboxyvinyl)transferase (phosphate hydrolysing, 2-carboxy-2-oxoethyl-forming), EC 2.5.1.54, 4.1.2.15
   H2O + D-erythrose 4-phosphate(2-) + phosphoenolpyruvate ⇌ 7-phospho-2-dehydro-3-deoxy-D-arabino-heptonate + phosphate  (intracellular)
   Genes: VPBB_0520 or VPBB_1476 or VPBB_A1085

29. 2-Dehydro-3-deoxy-D-arabino-heptonate 7-phosphate phosphate-lyase (cyclyzing), EC 4.2.3.4, 4.6.1.3
   (-)-3-dehydroquinate + phosphate ⇌ 7-phospho-2-dehydro-3-deoxy-D-arabino-heptonate  (intracellular)
   Genes: VPBB_2602

30. N-(5-Phospho-D-ribosyl)anthranilate:pyrophosphate phosphoribosyl-transferase, EC 2.4.2.18
   anthranilate + 5-phosphoribosyl diphosphate ⇌ diphosphate(3-) + N-(5-phosphonato-beta-D-ribosyl)anthranilate  (intracellular)
   Genes: VPBB_1799

31. N-(5-Phospho-beta-D-ribosyl)anthranilate ketol-isomerase, EC 5.3.1.24
   N-(5-phosphonato-beta-D-ribosyl)anthranilate ⇌ 1-(2-carboxylatophenylamino)-1-deoxy-D-ribulose 5-phosphate(3-)  (intracellular)
   Genes: VPBB_1800

32. 3-Dehydroquinate hydro-lyase, EC 4.2.1.10
   H2O + 3-Dehydroshikimate ⇌ (-)-3-dehydroquinate  (intracellular)
   Genes: VPBB_2728

Genes: VPBB_1801, VPBB_1802, VPBB_A0534, VPBB_1066, VPBB_1741, VPBB_A0526, VPBB_0520, VPBB_1476, VPBB_A1085, VPBB_2020, VPBB_1800, VPBB_1799, VPBB_1797, VPBB_1798, VPBB_0521, VPBB_0528, VPBB_2914, VPBB_0971, VPBB_2603, VPBB_2865, VPBB_2728, VPBB_2602